cotewii_protein (tomstoten/bionetwork_project): Nicotinate and nicotinamide metabolism
Organism: an organism or community that the file does not name
12 reactions and 9 genes.
The model file names no subsystems; reactions are grouped by the subsystem or pathway that their identifiers have in BiGG, VMH, KEGG or MetaCyc, so a group may be only a fragment of its pathway.
The model names genes by KEGG entries, such as myt:MYE_02130. These are probably homologs, not this organism's own genes.

- ATP + NAD ⇌ NADP + ADP + H+ in the cytosol. Rxnbwi-19.X (EC 2.7.1.23), encoded by myt:MYE_02130.
- Nicotinamide ribonucleotide + H2O ⇌ Nicotinate ribonucleotide + NH3 in the cytosol. Nicotinamide-D-ribonucleotide amidohydrolase (EC 3.5.1.42), encoded by myt:MYE_01875.
- PPi + Nicotinate ribonucleotide ⇌ PRPP + Niacin in the cytosol. Nicotinate Phosphoribosyltransferase (EC 2.4.2.11), encoded by myt:MYE_03245 or aaxa:NCTC10138_01451.
- Nicotinate D-ribonucleoside + Phosphate ⇌ Niacin + H+ + Ribose 1-phosphate in the cytosol. Nicotinate D-ribonucleoside:orthophosphate ribosyltransferase (EC 2.4.2.1), encoded by myt:MYE_03645.
- H2O + Nicotinamide ⇌ NH3 + Niacin in the cytosol. Nicotinamidase (EC 3.5.1.19, 3.5.1.4), encoded by myt:MYE_03855.
- N-Ribosylnicotinamide + Phosphate ⇌ Nicotinamide + H+ + Ribose 1-phosphate in the cytosol. N-Ribosylnicotinamide:orthophosphate ribosyltransferase (EC 2.4.2.1), encoded by myt:MYE_03645.
- H2O + Nicotinate ribonucleotide → Phosphate + Nicotinate D-ribonucleoside in the cytosol. Nicotinate D-ribonucleotide phosphohydrolase (EC 3.1.3.5), encoded by maa:MAG5910.
- ATP + Nicotinate ribonucleotide → PPi + Deamido-NAD in the cytosol. Atp:Nicotinamide-Nucleotide Adenylyltransferase, Nucleus (EC 2.7.7.1, 2.7.7.18), encoded by smf:Smon_0517.
- Deamido-NAD + ATP + NH3 → NAD + PPi + AMP + 2 H+ in the cytosol. Nad(+) Synthetase (EC 6.3.1.5, 6.3.5.1), encoded by myt:MYE_01690.
- H2O + Nicotinamide ribonucleotide ⇌ Phosphate + N-Ribosylnicotinamide in the cytosol. Nicotinamide ribonucleotide phosphohydrolase (EC 3.1.3.5), encoded by maa:MAG5910.
- ATP + N-Ribosylnicotinamide ⇌ ADP + H+ + Nicotinamide ribonucleotide in the cytosol. ATP:N-ribosylnicotinamide 5'-phosphotransferase (EC 2.7.1.22), encoded by smf:Smon_0517.
- ATP + Nicotinamide ribonucleotide ⇌ NAD + PPi in the cytosol. Atp:Nicotinamide-Nucleotide Adenylyltransferase, Nucleus (EC 2.7.7.1, 2.7.7.18), encoded by smf:Smon_0517.

Genes: myt:MYE_01875, myt:MYE_03645, myt:MYE_03245, aaxa:NCTC10138_01451, myt:MYE_01690, myt:MYE_03855, myt:MYE_02130, maa:MAG5910, smf:Smon_0517